Propanoate metabolism in an organism or community that the file does not name
Subsystem of 1208 (emmaatlls/git_repository_emma), a genome-scale metabolic model of an organism or community that the file does not name. It holds 4 reactions and 5 genes.
The model file names no subsystems; reactions are grouped by the subsystem or pathway that their identifiers have in BiGG, VMH, KEGG or MetaCyc, so a group may be only a fragment of its pathway.

1. Acetyl-CoA synthase (propionate), EC 6.2.1.17
   ATP + Coenzyme A + Propionate (n-C3:0) => AMP + Propanoyl-CoA + Diphosphate  (cytosol)
   Genes: GJPKOK_00799 or GJPKOK_02546

2. Propionyl-CoA carboxylase, EC 6.4.1.3
   ATP + Bicarbonate + Propanoyl-CoA => ADP + H+ + (S)-Methylmalonyl-CoA + Phosphate  (cytosol)
   Genes: GJPKOK_02780 and GJPKOK_02789

3. PPNDH2
   Flavin adenine dinucleotide oxidized + Propanoyl-CoA <=> Flavin adenine dinucleotide reduced + Propenoyl-CoA  (cytosol)
   Genes: GJPKOK_03322

4. (S)-Methylmalonate semialdehyde:NAD+ oxidoreductase (CoA-propanoylating), EC 1.2.1.27
   Coenzyme A + (S)-Methylmalonate semialdehyde + Nicotinamide adenine dinucleotide => CO2 + Nicotinamide adenine dinucleotide - reduced + Propanoyl-CoA  (cytosol)
   Genes: GJPKOK_03322